Pyrimidine catabolism in Escherichia coli KTE191
Subsystem of AGORA2 Escherichia coli KTE191, a genome-scale metabolic model of Escherichia coli KTE191, version 2.01. It holds 16 reactions and 24 genes.

- 2-Deoxy-5-hydroxymethylcytidine-5-diphosphate + ATP ⇌ 2-Deoxy-5-hydroxymethylcytidine-5-triphosphate + ADP in the cytosol. ATP:2-deoxy-5-hydroxymethylcytidine-5-diphosphate phosphotransferase, encoded by WP_000963841.1.
- cytosine + H2O + H+ → Ammonium + uracil in the cytosol. Cytosine Deaminase (EC 3.5.4.1), encoded by WP_001468097.1 or A13S_RS20370.
- phosphate + Uridine ⇌ alpha-D-Ribose 1-phosphate + uracil in the cytosol. Pyrimidine-Nucleoside Phosphorylase (Uracil) (EC 2.4.2.2, 2.4.2.3), encoded by WP_000045178.1 or A13S_RS02045.
- dCTP + 2 H2O → dUMP + Ammonium + Diphosphate in the cytosol. dCTP aminohydrolase (dUMP-forming), encoded by WP_000553553.1 or A13S_RS10825.
- dUMP + H2O → Deoxyuridine + phosphate in the cytosol. 5-Nucleotidase (dUMP) (EC 3.1.3.5, 3.1.3.89), encoded by (A13S_RS01485 or A13S_RS01490 or A13S_RS19765 or A13S_RS01475) or A13S_RS08165.
- 5,6-dihydrouracil + H2O → N-carbamoyl-beta-alaninate + H+ in the cytosol. Dihydropyrimidinase (5, 6-Dihydrouracil) (EC 3.5.2.2), encoded by A13S_RS23770 or A13S_RS23640 or A13S_RS24235 or A13S_RS11815.
- 5,6-dihydrothymine + H2O → 3-Ureidoisobutyrate + H+ in the cytosol. Dihydropyrimidinase (Dihydrothymine) (EC 3.5.2.2), encoded by A13S_RS23640 or A13S_RS24235 or A13S_RS23770 or A13S_RS11815.
- dUTP + H2O → dUMP + H+ + Diphosphate in the cytosol. DUTP Diphosphatase (EC 3.6.1.-, 3.6.1.23, 3.6.1.9), encoded by (WP_000976066.1 or A13S_RS03370) or (WP_001305111.1 or WP_000892317.1 or A13S_RS06235).
- 5-Methylcytosine + H2O + H+ → Ammonium + Thymine in the cytosol. 5-Methylcytosine aminohydrolase (EC 3.5.4.1), encoded by WP_001468097.1 or A13S_RS20370.
- phosphate + Thymidine ⇌ 2-Deoxy-D-ribose 1-phosphate + Thymine in the cytosol. Thymidine Phosphorylase (EC 2.4.2.2, 2.4.2.4), encoded by A13S_RS22120 or WP_000477822.1.
- H2O + UMP → phosphate + Uridine in the cytosol. 5-Nucleotidase (UMP) (EC 3.1.3.5), encoded by A13S_RS19765 or A13S_RS01475 or A13S_RS01490 or A13S_RS01485.
- dCMP + H2O → Deoxycytidine + phosphate in the cytosol. 5-Nucleotidase (dCMP) (EC 3.1.3.5, 3.1.3.89), encoded by A13S_RS01485 or A13S_RS01490 or A13S_RS01475 or A13S_RS19765.
- Deoxycytidine + H2O + H+ → Deoxyuridine + Ammonium in the cytosol. Deoxycytidine Deaminase (EC 3.5.4.5), encoded by (A13S_RS10825 or WP_000553553.1) or A13S_RS19535.
- CMP + H2O → Cytidine + phosphate in the cytosol. 5-Nucleotidase (CMP) (EC 3.1.3.5, 3.1.3.91), encoded by A13S_RS01485 or A13S_RS01490 or A13S_RS01475 or A13S_RS19765.
- Cytidine + H2O + H+ → Ammonium + Uridine in the cytosol. Cytidine Deaminase (EC 3.5.4.5), encoded by (WP_000553553.1 or A13S_RS10825) or A13S_RS19535.
- dTMP + H2O → phosphate + Thymidine in the cytosol. 5-Nucleotidase (dTMP) (EC 3.1.3.35, 3.1.3.5, 3.1.3.89), encoded by A13S_RS01490 or A13S_RS01485 or A13S_RS19765 or A13S_RS01475.